One subsystem of AGORA2 Klebsiella pneumoniae VAKPC278, a genome-scale metabolic model of Klebsiella pneumoniae VAKPC278, version 2.01: 8 reactions and 18 genes.
Reactions are grouped by the subsystem they have in other AGORA2 strains.

1. N-acetylglutamate synthase, EC 2.3.1.1
   Acetyl-CoA + L-glutamate => N-acetyl-L-glutamate(2-) + Coenzyme A + proton  (cytoplasm)
   Genes: 1284827.3.1560_1.peg
   MetaNetX MNXR30582

2. Acetylornithine deacetylase, reversible, EC 3.5.1.14, 3.5.1.16
   N(2)-acetyl-L-ornithine + Water <=> Acetate + Ornithine  (cytoplasm)
   Genes: 1284827.3.2005_14.peg or 1284827.3.2086.peg or 1284827.3.4915_10.peg or 1284827.3.730_14.peg or 1284827.3.879_10.peg
   MetaNetX MNXR30607

3. Glycine Amidinotransferase, Cytosolic, EC 2.1.4.1
   L-arginine + Glycine <=> guanidinoacetic acid + Ornithine  (cytoplasm)
   Genes: WP_002913732.1 or Y976_RS05405 or Y976_RS08430 or Y976_RS15555 or WP_002887897.1
   MetaNetX MNXR100312

4. ornithine carbamoyltransferase, EC 2.1.3.3
   Carbamoyl phosphate + Ornithine <=> L-citrulline + proton + hydrogenphosphate  (cytoplasm)
   Genes: 1284827.3.4183_21.peg
   MetaNetX MNXR51003

5. Ornithine Decarboxylase, EC 4.1.1.17
   proton + Ornithine => Carbon dioxide + Putrescine  (cytoplasm)
   Genes: WP_004151766.1 or Y976_RS12840 or Y976_RS13565 or WP_002915990.1
   Rhea 22967; KEGG R00670; MetaNetX MNXR102209

6. Spermidine Synthase, EC 2.5.1.16
   S-Adenosylmethioninamine + Putrescine => 5-Methylthioadenosine + proton + Spermidine  (cytoplasm)
   Genes: Y976_RS04840
   KEGG R01920; MetaNetX MNXR95860

7. N-acetyl-g-glutamyl-phosphate reductase, EC 1.2.1.38
   2-acetamido-5-oxopentanoate + Nicotinamide adenine dinucleotide phosphate + hydrogenphosphate <=> N-acetyl-L-gamma-glutamyl phosphate(3-) + proton + Nicotinamide adenine dinucleotide phosphate - reduced  (cytoplasm)
   Genes: 1284827.3.2817_5.peg
   MetaNetX MNXR571

8. L-Glutamate 5-Semialdehyde Dehydratase (Spontaneous)
   L-Glutamate 5-semialdehyde => 1-Pyrroline-5-carboxylate + Water + proton  (cytoplasm)
   Rhea 28237; KEGG R03314; MetaNetX MNXR99897

Subsystem: Urea cycle